One subsystem of Path2Models BMID000000142789, a genome-scale metabolic model of Streptococcus mutans GS-5: 16 reactions and 33 genes.
The model assigns no subsystems; reactions are grouped by the KEGG pathway of their KEGG reaction, so a group may be only a fragment of its pathway. Arrows are two-way because the pipeline did not curate directions.

- H2O + cis-aconitate(3-) <-> isocitrate(3-) in the intracellular. isocitrate hydro-lyase (cis-aconitate-forming) (EC 4.2.1.3), encoded by SMUGS5_02955. KEGG R01900.
- CO(2) + 2-oxoglutarate + NADPH <-> NADP(+) + isocitrate(3-) in the intracellular. Isocitrate:NADP+ oxidoreductase (decarboxylating) (EC 1.1.1.42), encoded by SMUGS5_02965. KEGG R00267.
- (6R)-5,10-methylenetetrahydrofolate + NADP(+) <-> (6R)-5,10-methenyltetrahydrofolate + NADPH in the intracellular. 5,10-methylenetetrahydrofolate:NADP+ oxidoreductase (EC 1.5.1.5), encoded by SMUGS5_02510. KEGG R01220.
- H2O + (6R)-5,10-methenyltetrahydrofolate <-> H(+) + 10-formyltetrahydrofolate(2-) in the intracellular. 5,10-Methenyltetrahydrofolate 5-hydrolase (decyclizing) (EC 3.5.4.9, 6.3.4.3), encoded by SMUGS5_02510. KEGG R01655.
- ATP + formate + (6S)-5,6,7,8-tetrahydrofolate <-> 10-formyltetrahydrofolate(2-) + ADP + phosphate in the intracellular. Formate:tetrahydrofolate ligase (ADP-forming) (EC 3.5.4.9, 6.3.4.3), encoded by SMUGS5_04735 or SMUGS5_00160 or SMUGS5_00170. KEGG R00943.
- H2O + cis-aconitate(3-) <-> citrate in the intracellular. citrate hydro-lyase (cis-aconitate-forming) (EC 4.2.1.3, 4.2.1.4), encoded by SMUGS5_02955. KEGG R01325.
- CoA + citrate + ATP <-> acetyl-CoA(4-) + oxaloacetate + ADP + phosphate in the intracellular. acetyl-CoA:oxaloacetate C-acetyltransferase [(pro-S)-carboxymethyl-forming, ADP-phosphorylating] (EC 2.3.3.8, 4.1.3.6), encoded by SMUGS5_02960 or SMUGS5_04520 or SMUGS5_04525 or SMUGS5_04530. KEGG R00352.
- CoA + acetyl phosphate(2-) <-> acetyl-CoA(4-) + phosphate in the intracellular. acetyl-CoA:phosphate acetyltransferase (EC 2.3.1.8), encoded by SMUGS5_04595. KEGG R00230.
- H(+) + malonyl-CoA(5-) + ADP + phosphate <-> acetyl-CoA(4-) + ATP + bicarbonate in the intracellular. Acetyl-CoA:carbon-dioxide ligase (ADP-forming) (EC 6.4.1.2), encoded by SMUGS5_07850 or SMUGS5_07855 or SMUGS5_07860 or SMUGS5_07870. KEGG R00742.
- pyruvate + ATP + bicarbonate <-> H(+) + oxaloacetate + ADP + phosphate in the intracellular. Pyruvate:carbon-dioxide ligase (ADP-forming) (EC 6.4.1.1), encoded by SMUGS5_04510 or SMUGS5_04540. KEGG R00344.
- H(+) + oxaloacetate + phosphate <-> CO(2) + H2O + phosphoenolpyruvate in the intracellular. phosphate:oxaloacetate carboxy-lyase (adding phosphate;phosphoenolpyruvate-forming) (EC 4.1.1.31), encoded by SMUGS5_03135 or SMUGS5_06190. KEGG R00345.
- H(+) + CO(2) + reduced ferredoxin + acetyl-CoA(4-) <-> CoA + oxidized ferredoxin + pyruvate in the intracellular. pyruvate:ferredoxin 2-oxidoreductase (CoA-acetylating) (EC 1.2.7.-, 1.2.7.1), encoded by SMUGS5_00540 or SMUGS5_00545 or SMUGS5_00550 or SMUGS5_00555 or SMUGS5_01735 or SMUGS5_02130 or SMUGS5_06340 or SMUGS5_06345 or SMUGS5_06350 or SMUGS5_06355. KEGG R01196.
- 2 H(+) + CO(2) + 2 reduced ferredoxin + succinyl-CoA(5-) <-> CoA + 2 oxidized ferredoxin + 2-oxoglutarate in the intracellular. 2-oxoglutarate:ferredoxin oxidoreductase (decarboxylating) (EC 1.2.7.3), encoded by SMUGS5_00555 or SMUGS5_06355. KEGG R01197.
- H2O + pyruvate + ATP <-> 2 H(+) + AMP + phosphoenolpyruvate + phosphate in the intracellular. ATP:pyruvate,water phosphotransferase (EC 2.7.9.2), encoded by SMUGS5_05290. KEGG R00199.
- acetyl phosphate(2-) + ADP <-> acetate + ATP in the intracellular. ATP:acetate phosphotransferase (EC 2.7.2.1, 2.7.2.15), encoded by SMUGS5_08900. KEGG R00315.
- H(+) + succinate(2-) + FAD <-> H(+) + FADH2 + fumarate(2-) in the intracellular. Succinate:(acceptor) oxidoreductase (EC 1.3.5.1, 1.3.99.1), encoded by SMUGS5_00790 or SMUGS5_06285. KEGG R00408.

Genes: SMUGS5_02955, SMUGS5_04595, SMUGS5_08900, SMUGS5_02965, SMUGS5_03135, SMUGS5_06190, SMUGS5_07850, SMUGS5_07855, SMUGS5_07860, SMUGS5_07870, SMUGS5_00790, SMUGS5_06285, SMUGS5_02510, SMUGS5_04735, SMUGS5_00160, SMUGS5_00170, SMUGS5_00540, SMUGS5_00545, SMUGS5_00550, SMUGS5_00555, SMUGS5_01735, SMUGS5_02130, SMUGS5_06340, SMUGS5_06345, SMUGS5_06350, SMUGS5_06355, SMUGS5_02960, SMUGS5_04520, SMUGS5_04525, SMUGS5_04530, SMUGS5_04510, SMUGS5_04540, SMUGS5_05290

Subsystem: Carbon fixation pathways in prokaryotes